AGORA2 Acinetobacter baumannii AC12: Nucleotide interconversion
Organism: Acinetobacter baumannii AC12
56 reactions and 30 genes.

reaction | equation | compartment | EC | gene rule | PMID
Adenylate Kinase | AMP + ATP <-> 2 ADP | cytosol | 2.7.4.3 | 1198108.3.2775_17.peg | -
adenylate kinase (Inorganic triphosphate) | AMP + triphosphate(5-) <-> ADP + Diphosphate | cytosol | 2.7.4.3 | Acinetobacter_baumannii_AC12__.RAST.CDS.2372 | -
Adentylate Kinase (GTP) | AMP + GTP <-> ADP + GDP | cytosol | 2.7.4.10, 2.7.4.4 | 1198108.3.2775_17.peg | -
Adenylate Cyclase | ATP -> 3,5-cyclic AMP(1-) + Diphosphate | cytosol | 4.6.1.1 | (Acinetobacter_baumannii_AC12__.RAST.CDS.555 or Acinetobacter_baumannii_AC12__.RAST.CDS.205) or (Acinetobacter_baumannii_AC12__.RAST.CDS.205 or Acinetobacter_baumannii_AC12__.RAST.CDS.555) | -
ADPribose Diphosphatase | ADPribose + H2O -> AMP + 2 H+ + alpha-D-Ribose 5-phosphate | cytosol | 3.6.1.13 | Acinetobacter_baumannii_AC12__.RAST.CDS.2118 | -
Adenylosuccinate Synthase | L-aspartate + GTP + IMP -> N6-(1,2-Dicarboxyethyl)-AMP + GDP + 2 H+ + phosphate | cytosol | 6.3.4.4 | 1198108.3.318.peg | -
Ap4A hydrolase | P(1),P(4)-bis(5-adenosyl) tetraphosphate(4-) + H2O -> 2 ADP + 2 H+ | cytosol | 3.6.1.41 | Acinetobacter_baumannii_AC12__.RAST.CDS.3068 | -
3, 5-Bisphosphate Nucleotidase | H2O + adenosine 3,5-bismonophosphate(4-) -> AMP + phosphate | cytosol | 3.1.3.7, 3.1.3.97 | Acinetobacter_baumannii_AC12__.RAST.CDS.195 | -
Cytidylate Kinase (CMP) | ATP + CMP <-> ADP + CDP | cytosol | 2.7.4.14, 2.7.4.25 | Acinetobacter_baumannii_AC12__.RAST.CDS.170 | -
adenylate kinase (CTP) | AMP + CTP <-> ADP + CDP | cytosol | - | 1198108.3.2775_17.peg | -
Nucleoside-Diphosphate Kinase (ATP:CDP) | ATP + CDP <-> ADP + CTP | cytosol | 2.7.4.6 | Acinetobacter_baumannii_AC12__.RAST.CDS.2251 | -
dCTP deaminase | CTP + H2O + H+ -> Ammonium + UTP | cytosol | 3.5.4.13 | Acinetobacter_baumannii_AC12__.RAST.CDS.1362 | -
CTP Synthase (NH3) | ATP + Ammonium + UTP -> ADP + CTP + 2 H+ + phosphate | cytosol | 6.3.4.2 | Acinetobacter_baumannii_AC12__.RAST.CDS.968 | -
Nucleoside-Diphosphate Kinase (ATP:UDP) | ATP + UDP <-> ADP + UTP | cytosol | 2.7.4.6 | 1198108.3.148_16.peg | -
Uridine triphosphate:AMP phosphotransferase | AMP + UTP <-> ADP + UDP | cytosol | 2.7.4.10 | 1198108.3.2775_17.peg | -
Ribonucleoside-Diphosphate Reductase (CDP) | CDP + Reduced thioredoxin -> dCDP + H2O + Oxidized thioredoxin | cytosol | 1.17.4.1 | Acinetobacter_baumannii_AC12__.RAST.CDS.1403 or Acinetobacter_baumannii_AC12__.RAST.CDS.1401 | -
adenylate kinase (dCTP) | AMP + dCTP <-> ADP + dCDP | cytosol | - | 1198108.3.2775_17.peg | -
Cytidylate Kinase (dCMP) | ATP + dCMP <-> ADP + dCDP | cytosol | 2.7.4.13, 2.7.4.14, 2.7.4.25 | Acinetobacter_baumannii_AC12__.RAST.CDS.170 | -
Nucleoside-Diphosphate Kinase (ATP:dCDP) | ATP + dCDP <-> ADP + dCTP | cytosol | 2.7.4.6 | Acinetobacter_baumannii_AC12__.RAST.CDS.2251 | -
dCTP deaminase | dCTP + H2O + H+ -> dUTP + Ammonium | cytosol | 3.5.4.13 | Acinetobacter_baumannii_AC12__.RAST.CDS.1362 | -
adenylate kinase (dUTP) | AMP + dUTP <-> ADP + dUDP | cytosol | - | 1198108.3.2775_17.peg | -
Nucleoside-Diphosphate Kinase (ATP:dUDP) | ATP + dUDP <-> ADP + dUTP | cytosol | 2.7.4.6 | Acinetobacter_baumannii_AC12__.RAST.CDS.2251 | -
Deoxyguanylate Kinase (dGMP:ATP) | ATP + dGMP <-> ADP + dGDP | cytosol | 2.7.4.12, 2.7.4.13, 2.7.4.8 | Acinetobacter_baumannii_AC12__.RAST.CDS.2586 | -
adenylate kinase (dGTP) | AMP + dGTP <-> ADP + dGDP | cytosol | - | 1198108.3.2775_17.peg | -
Nucleoside-Diphosphate Kinase (ATP:dGDP) | ATP + dGDP <-> ADP + dGTP | cytosol | 2.7.4.6 | Acinetobacter_baumannii_AC12__.RAST.CDS.2251 | -
Deoxyuridine Phosphorylase | Deoxyuridine + phosphate <-> 2-Deoxy-D-ribose 1-phosphate + uracil | cytosol | 2.4.2.1, 2.4.2.2, 2.4.2.3, 2.4.2.4 | Acinetobacter_baumannii_AC12__.RAST.CDS.1138 | -
hypoxanthine dehydrogenase | H2O + Hypoxanthine + NAD+ -> H+ + NADH + Xanthine | cytosol | 1.17.1.4 | Acinetobacter_baumannii_AC12__.RAST.CDS.3216 or Acinetobacter_baumannii_AC12__.RAST.CDS.3217 or Acinetobacter_baumannii_AC12__.RAST.CDS.3217 | -
Purine-Nucleoside Phosphorylase (Xanthosine) | phosphate + xanthosine <-> alpha-D-Ribose 1-phosphate + Xanthine | cytosol | 2.4.2.-, 2.4.2.1 | Acinetobacter_baumannii_AC12__.RAST.CDS.1138 | -
Purine-Nucleoside Phosphorylase (Adenosine) | Adenosine + phosphate <-> Adenine + alpha-D-Ribose 1-phosphate | cytosol | 2.4.2.1 | Acinetobacter_baumannii_AC12__.RAST.CDS.1138 | -
IMP Dehydrogenase | H2O + IMP + NAD+ -> H+ + NADH + Xanthosine 5-phosphate | cytosol | 1.1.1.205 | 1198108.3.202_19.peg | -
GMP Synthase | ATP + L-glutamine + H2O + Xanthosine 5-phosphate -> AMP + L-glutamate + GMP + 2 H+ + Diphosphate | cytosol | 6.3.5.2 | 1198108.3.1237_17.peg | -
Guanylate Kinase (GMP:ATP) | ATP + GMP <-> ADP + GDP | cytosol | 2.7.4.8 | Acinetobacter_baumannii_AC12__.RAST.CDS.2586 | -
guanylate kinase (GMPdATP) | dATP + GMP <-> dADP + GDP | cytosol | 2.7.4.8 | Acinetobacter_baumannii_AC12__.RAST.CDS.2586 | -
adenylate kinase (dATP) | AMP + dATP <-> ADP + dADP | cytosol | - | 1198108.3.2775_17.peg | -
Nucleoside-Diphosphate Kinase (ATP:dADP) | ATP + dADP <-> ADP + dATP | cytosol | 2.7.4.6 | Acinetobacter_baumannii_AC12__.RAST.CDS.2251 | -
ATP:AMP Phosphotransferase Ec:2.7.4.11 | ATP + dAMP(2-) <-> ADP + dADP | cytosol | 2.7.4.11 | Acinetobacter_baumannii_AC12__.RAST.CDS.2372 | -
5-Nucleotidase (GMP) | GMP + H2O -> Guanosine + phosphate | cytosol | 3.1.3.5 | Acinetobacter_baumannii_AC12__.RAST.CDS.3181 | -
5-Nucleotidase (XMP) | H2O + Xanthosine 5-phosphate -> phosphate + xanthosine | cytosol | 3.1.3.5 | Acinetobacter_baumannii_AC12__.RAST.CDS.3181 | -
Nucleoside-Diphosphate Kinase (ATP:GDP) | ATP + GDP <-> ADP + GTP | cytosol | 2.7.4.6 | Acinetobacter_baumannii_AC12__.RAST.CDS.2251 | -
5-Nucleotidase (dAMP) | dAMP(2-) + H2O -> 2-deoxyadenosine + phosphate | cytosol | 3.1.3.5, 3.1.3.89 | Acinetobacter_baumannii_AC12__.RAST.CDS.3181 | -
Deoxyadenosine Deaminase | 2-deoxyadenosine + H2O + H+ -> Deoxyinosine + Ammonium | cytosol | 3.5.4.4 | Acinetobacter_baumannii_AC12__.RAST.CDS.1709 or Acinetobacter_baumannii_AC12__.RAST.CDS.2756 | -
5-Nucleotidase (AMP) | AMP + H2O -> Adenosine + phosphate | cytosol | 3.1.3.5 | Acinetobacter_baumannii_AC12__.RAST.CDS.3181 | -
5-Nucleotidase (dGMP) | dGMP + H2O -> Deoxyguanosine + phosphate | cytosol | 3.1.3.5, 3.1.3.89 | Acinetobacter_baumannii_AC12__.RAST.CDS.3181 | -
guanosine-3,5-bis(diphosphate) 3-diphosphatase | H2O + Guanosine 3,5-bis(diphosphate) -> GDP + Diphosphate | cytosol | 3.1.7.2 | Acinetobacter_baumannii_AC12__.RAST.CDS.2588 or Acinetobacter_baumannii_AC12__.RAST.CDS.2175 | -
Ribonucleoside-Diphosphate Reductase (ADP) | ADP + Reduced thioredoxin -> dADP + H2O + Oxidized thioredoxin | cytosol | 1.17.4.1 | Acinetobacter_baumannii_AC12__.RAST.CDS.1403 or Acinetobacter_baumannii_AC12__.RAST.CDS.1401 | -
Ribonucleoside-Diphosphate Reductase (GDP) | GDP + Reduced thioredoxin -> dGDP + H2O + Oxidized thioredoxin | cytosol | 1.17.4.1 | Acinetobacter_baumannii_AC12__.RAST.CDS.1403 or Acinetobacter_baumannii_AC12__.RAST.CDS.1401 | -
Ribonucleoside-Diphosphate Reductase (UDP) | Reduced thioredoxin + UDP -> dUDP + H2O + Oxidized thioredoxin | cytosol | 1.17.4.1 | Acinetobacter_baumannii_AC12__.RAST.CDS.1403 or Acinetobacter_baumannii_AC12__.RAST.CDS.1401 | -
Sulfate Adenylyltransferase | ATP + H+ + sulfate -> 5-adenylyl sulfate(2-) + Diphosphate | cytosol | 2.7.7.4 | 1198108.3.2752_10.peg or 1198108.3.2753_9.peg | -
Adenylyl-Sulfate Kinase | 5-adenylyl sulfate(2-) + ATP -> ADP + H+ + Phosphoadenosine phosphosulfate | cytosol | 2.7.1.25 | 1198108.3.2753_9.peg | -
Thymidylate Synthase | dUMP + 5,10-Methylenetetrahydrofolate -> 7,8-Dihydrofolate + dTMP | cytosol | 2.1.1.45 | 1198108.3.890_20.peg | -
DTMP Kinase | ATP + dTMP -> ADP + dTDP | cytosol | 2.7.4.12, 2.7.4.13, 2.7.4.9 | Acinetobacter_baumannii_AC12__.RAST.CDS.495 | -
adenylate kinase (dTTP) | AMP + dTTP <-> ADP + dTDP | cytosol | - | 1198108.3.2775_17.peg | -
Nucleoside-Diphosphate Kinase (ATP:dTDP) | ATP + dTDP <-> ADP + dTTP | cytosol | 2.7.4.6 | Acinetobacter_baumannii_AC12__.RAST.CDS.2251 | -
UMP Kinase | ATP + UMP <-> ADP + UDP | cytosol | 2.7.4.14, 2.7.4.22, 2.7.4.4 | - | -
ITPcytidine 5-phosphotransferase | Cytidine + ITP(3-) -> CMP + H+ + IDP(3-) | cytosol | 2.7.4.14 | Acinetobacter_baumannii_AC12__.RAST.CDS.170 | -
Nucleoside-Diphosphate Kinase (ATP:IDP) | ATP + IDP(3-) <-> ADP + ITP(3-) | cytosol | 2.7.4.6 | Acinetobacter_baumannii_AC12__.RAST.CDS.2251 | -

Genes: 1198108.3.2775_17.peg, Acinetobacter_baumannii_AC12__.RAST.CDS.2372, Acinetobacter_baumannii_AC12__.RAST.CDS.555, Acinetobacter_baumannii_AC12__.RAST.CDS.205, Acinetobacter_baumannii_AC12__.RAST.CDS.2118, 1198108.3.2753_9.peg, 1198108.3.318.peg, Acinetobacter_baumannii_AC12__.RAST.CDS.3068, Acinetobacter_baumannii_AC12__.RAST.CDS.195, Acinetobacter_baumannii_AC12__.RAST.CDS.968, Acinetobacter_baumannii_AC12__.RAST.CDS.170, Acinetobacter_baumannii_AC12__.RAST.CDS.1709, Acinetobacter_baumannii_AC12__.RAST.CDS.2756, Acinetobacter_baumannii_AC12__.RAST.CDS.1362, Acinetobacter_baumannii_AC12__.RAST.CDS.2586, Acinetobacter_baumannii_AC12__.RAST.CDS.495, Acinetobacter_baumannii_AC12__.RAST.CDS.1138, 1198108.3.1237_17.peg, Acinetobacter_baumannii_AC12__.RAST.CDS.3216, Acinetobacter_baumannii_AC12__.RAST.CDS.3217, 1198108.3.202_19.peg, Acinetobacter_baumannii_AC12__.RAST.CDS.2251, 1198108.3.148_16.peg, Acinetobacter_baumannii_AC12__.RAST.CDS.3181, Acinetobacter_baumannii_AC12__.RAST.CDS.2588, Acinetobacter_baumannii_AC12__.RAST.CDS.2175, Acinetobacter_baumannii_AC12__.RAST.CDS.1403, Acinetobacter_baumannii_AC12__.RAST.CDS.1401, 1198108.3.2752_10.peg, 1198108.3.890_20.peg